One subsystem of TBE6-bin-01 (celawson87/reverseEcology), a genome-scale metabolic model of an organism or community that the file does not name: 18 reactions and 24 genes.
The model file names no subsystems; reactions are grouped by the subsystem or pathway that their identifiers have in BiGG, VMH, KEGG or MetaCyc, so a group may be only a fragment of its pathway.

1. ATP:L-aspartate 4-phosphotransferase, EC 2.7.2.4
   ATP + L-Aspartate <-> ADP + 4-Phospho-L-aspartate  (cytosol)
   Genes: TBE6-bin-01_CDS_2373 or TBE6-bin-01_CDS_2591

2. L-Aspartate-4-semialdehyde:NADP+ oxidoreductase (phosphorylating), EC 1.2.1.11
   NADPH + H+ + 4-Phospho-L-aspartate -> NADP + Phosphate + L-Aspartate4-semialdehyde  (cytosol)
   Genes: TBE6-bin-01_CDS_2374 or TBE6-bin-01_CDS_2374

3. L-Homoserine:NAD+ oxidoreductase, EC 1.1.1.3
   NAD + L-Homoserine <-> NADH + H+ + L-Aspartate4-semialdehyde  (cytosol)
   Genes: TBE6-bin-01_CDS_2516 or TBE6-bin-01_CDS_2516

4. L-Homoserine:NADP+ oxidoreductase, EC 1.1.1.3
   NADP + L-Homoserine <-> NADPH + H+ + L-Aspartate4-semialdehyde  (cytosol)
   Genes: TBE6-bin-01_CDS_2516 or TBE6-bin-01_CDS_2516

5. ATP:L-homoserine O-phosphotransferase, EC 2.7.1.39
   ATP + L-Homoserine <-> ADP + H+ + O-Phospho-L-homoserine  (cytosol)
   Genes: TBE6-bin-01_CDS_2514

6. O phospho L homoserine phosphate lyase adding waterL threonine forming, EC 4.2.3.1, 4.2.99.2
   H2O + O-Phospho-L-homoserine -> Phosphate + L-Threonine  (cytosol)
   Genes: TBE6-bin-01_CDS_2515

7. L threonine acetaldehyde lyase glycine forming, EC 4.1.2.5
   L-Threonine <-> Glycine + Acetaldehyde  (cytosol)
   Genes: TBE6-bin-01_CDS_1877 or TBE6-bin-01_CDS_1876

8. 5,10-Methylenetetrahydrofolate:glycine hydroxymethyltransferase, EC 2.1.2.1
   H2O + Glycine + 5-10-Methylenetetrahydrofolate <-> L-Serine + Tetrahydrofolate  (cytosol)
   Genes: TBE6-bin-01_CDS_1590

9. L serine hydro lyase adding 1 C indol 3 ylglycerol 3 phosphate L tryptophan and glyceraldehyde 3 phosphate forming, EC 4.2.1.20
   L-Serine + Indoleglycerol phosphate -> H2O + L-Tryptophan + Glyceraldehyde3-phosphate  (cytosol)
   Genes: TBE6-bin-01_CDS_2452 and TBE6-bin-01_CDS_2451

10. S aminomethyldihydrolipoylprotein 6S tetrahydrofolate aminomethyltransferase ammonia forming, EC 2.1.2.10
   Tetrahydrofolate + S-Aminomethyldihydrolipoylprotein -> NH3 + 5-10-Methylenetetrahydrofolate + Dihydrolipolprotein  (cytosol)
   Genes: (TBE6-bin-01_CDS_456 and TBE6-bin-01_CDS_2302) or TBE6-bin-01_CDS_1375

11. dihydrolipoylprotein:NAD+ oxidoreductase, EC 1.8.1.4
   NAD + Dihydrolipolprotein <-> NADH + H+ + Lipoylprotein  (cytosol)
   Genes: (TBE6-bin-01_CDS_2302 and TBE6-bin-01_CDS_2307) or TBE6-bin-01_CDS_2302

12. glycine lipoylprotein oxidoreductase decarboxylating and acceptor aminomethylating, EC 1.4.4.2
   Glycine + H+ + Lipoylprotein -> CO2 + S-Aminomethyldihydrolipoylprotein  (cytosol)
   Genes: TBE6-bin-01_CDS_2307

13. L-Arginine:glycine amidinotransferase, EC 2.1.4.1
   Glycine + L-Arginine <-> Ornithine + Glycocyamine  (cytosol)
   Genes: TBE6-bin-01_CDS_2098

14. O phospho L serine phosphohydrolase, EC 3.1.3.3
   H2O + phosphoserine -> Phosphate + L-Serine  (cytosol)
   Genes: TBE6-bin-01_CDS_1966 or TBE6-bin-01_CDS_2438

15. rxn12191, EC 1.1.1.-, 1.1.1.1
   NADP + Choline <-> NADPH + H+ + Betaine aldehyde  (cytosol)
   Genes: TBE6-bin-01_CDS_2433 or TBE6-bin-01_CDS_1333

16. choline dehydrogenase, EC 1.1.1.1
   NAD + Choline <-> NADH + H+ + Betaine aldehyde  (cytosol)
   Genes: TBE6-bin-01_CDS_1333 or TBE6-bin-01_CDS_2433

17. 3-Phospho-D-glycerate:NAD+ 2-oxidoreductase, EC 1.1.1.95
   NAD + 3-Phosphoglycerate <-> NADH + H+ + 3-Phosphonooxypyruvate  (cytosol)
   Genes: TBE6-bin-01_CDS_1516 or TBE6-bin-01_CDS_2475 or TBE6-bin-01_CDS_2478

18. 3-Phosphoserine:2-oxoglutarate aminotransferase, EC 2.6.1.52
   2-Oxoglutarate + phosphoserine <-> L-Glutamate + 3-Phosphonooxypyruvate  (cytosol)
   Genes: TBE6-bin-01_CDS_1679

Genes: TBE6-bin-01_CDS_2302, TBE6-bin-01_CDS_2307, TBE6-bin-01_CDS_2373, TBE6-bin-01_CDS_2591, TBE6-bin-01_CDS_1590, TBE6-bin-01_CDS_2516, TBE6-bin-01_CDS_2374, TBE6-bin-01_CDS_2514, TBE6-bin-01_CDS_2098, TBE6-bin-01_CDS_1966, TBE6-bin-01_CDS_2438, TBE6-bin-01_CDS_2433, TBE6-bin-01_CDS_1333, TBE6-bin-01_CDS_2515, TBE6-bin-01_CDS_1516, TBE6-bin-01_CDS_2475, TBE6-bin-01_CDS_2478, TBE6-bin-01_CDS_456, TBE6-bin-01_CDS_1375, TBE6-bin-01_CDS_1877, TBE6-bin-01_CDS_1876, TBE6-bin-01_CDS_2452, TBE6-bin-01_CDS_2451, TBE6-bin-01_CDS_1679

Subsystem: Glycine, serine and threonine metabolism